L_lactis_NZ9000 (DriesClose/Validation-PaRMMoSaHN): pyruvate fermentation to propanoate I
Organism: an organism or community that the file does not name
8 reactions and 2 genes.

1. (S)-2-Methyl-3-oxopropanoyl-CoA:pyruvate carboxyltransferase, EC 2.1.3.1
   Pyruvate + D-methylmalonyl-CoA <-> Oxaloacetate + Propionyl-CoA  (cytosol)
   Genes: KDHFCO_03370

2. (S)-malate hydro-lyase (fumarate-forming), EC 4.2.1.2
   L-Malate <-> H2O + Fumarate  (cytosol)

3. fumarate reductase, EC 1.3.5.1
   Fumarate + Menaquinol 8 -> Succinate + Menaquinone 8  (cytosol)
   Genes: KDHFCO_02040

4. fumarate reductase complex (i.e. FRD, involved in anaerobic respiration, repressed in aerobic respiration), EC 1.3.5.1
   Succinate + Ubiquinone-8 -> Fumarate + Ubiquinol-8  (cytosol)

5. fumarate reductase, EC 1.3.5.1
   Fumarate + 2-Demethylmenaquinol 8 -> Succinate + 2-Demethylmenaquinone 8  (cytosol)
   Genes: KDHFCO_02040

6. Succinic dehydrogenase, EC 1.3.5.1
   Succinate + Ubiquinone-6 -> Fumarate + Ubiquinol-6  (cytosol)

7. succinate dehydrogenase (menaquinol 7:0 proton), EC 1.3.5.1
   Fumarate [cytosol] + mql7 [extracellular space] <-> Succinate [cytosol] + Menaquinone 7 [extracellular space]
   Genes: KDHFCO_02040

8. succinate dehydrogenase (methylmenaquinol 7: 0proton), EC 1.3.5.1
   Fumarate [cytosol] + methymenaquinol 7 [extracellular space] -> Succinate [cytosol] + methylmenaquinone 7 [extracellular space]
   Genes: KDHFCO_02040